One subsystem of AGORA2 Escherichia coli KTE11, a genome-scale metabolic model of Escherichia coli KTE11, version 2.01: 13 reactions and 13 genes.

1. N-Acetylneuraminate lyase, EC 4.1.3.3
   N-acetylneuraminate → N-acetyl-D-mannosamine + Pyruvate  (cytosol)
   Genes: WCO_RS06675

2. N-Acetyl-D-Mannosamine Kinase, EC 2.7.1.60
   N-acetyl-D-mannosamine + ATP → N-acetyl-D-mannosamine 6-phosphate(2-) + ADP + H+  (cytosol)
   Genes: WCO_RS06690

3. N-acetylmannosamine 6-phosphate epimerase, EC 5.1.3.9
   N-acetyl-D-mannosamine 6-phosphate(2-) ⇌ N-acetyl-D-glucosamine 6-phosphate(2-)  (cytosol)
   Genes: WCO_RS06685

4. N-Acetylglucosamine-6-Phosphate Deacetylase, EC 3.5.1.25
   N-acetyl-D-glucosamine 6-phosphate(2-) + H2O → Acetate + D-Glucosamine 6-phosphate  (cytosol)
   Genes: WCO_RS18445

5. Glucosamine-6-Phosphate Deaminase, EC 3.5.99.6
   D-Glucosamine 6-phosphate + H2O → D-Fructose 6-phosphate + Ammonium  (cytosol)
   Genes: WCO_RS18440

6. Glutamine-Fructose-6-Phosphate Transaminase, EC 2.6.1.16
   D-Fructose 6-phosphate + L-glutamine → D-Glucosamine 6-phosphate + L-glutamate  (cytosol)
   Genes: 1169331.3.3417.peg

7. UDP-N-acetyl-D-glucosamine 2-epimerase (Hydrolysis), EC 3.2.1.183, 5.1.3.14, 5.1.3.7
   H2O + UDP-N-acetyl-alpha-D-glucosamine(2-) ⇌ N-acetyl-D-mannosamine + H+ + UDP  (cytosol)
   Genes: WCO_RS12230 or WCO_RS04330

8. UDP-N-Acetylglucosamine Diphosphorylase, EC 2.7.7.23
   N-Acetyl-D-glucosamine 1-phosphate + H+ + UTP → Diphosphate + UDP-N-acetyl-alpha-D-glucosamine(2-)  (cytosol)
   Genes: 1169331.3.3416_5_4.peg

9. UDP-N-acetylglucosamine 2-epimerase, EC 5.1.3.14
   UDP-N-acetyl-alpha-D-glucosamine(2-) ⇌ UDP-N-acetyl-D-mannosamine  (cytosol)
   Genes: WCO_RS12230 or WCO_RS04330

10. UDP-N-acetyl-D-mannosamine oxidoreductase, EC 1.1.1.336
   H2O + 2 NAD+ + UDP-N-acetyl-D-mannosamine → 3 H+ + 2 NADH + UDP-N-acetyl-D-mannosaminouronate  (cytosol)
   Genes: WCO_RS04335

11. UDP-N-Acetylglucosamine 4-Epimerase, EC 5.1.3.7
   UDP-N-acetyl-alpha-D-glucosamine(2-) ⇌ UDP-N-acetyl-D-galactosamine(2-)  (cytosol)
   Genes: WCO_RS18025 or WCO_RS18025

12. UDP-N-acetylglucosamine acyltransferase, EC 2.3.1.129
   (R)-3-Hydroxytetradecanoyl-[acyl-carrier protein] + UDP-N-acetyl-alpha-D-glucosamine(2-) ⇌ acyl carrier protein + UDP-3-O-(3-hydroxytetradecanoyl)-N-acetylglucosamine  (cytosol)
   Genes: WCO_RS00145

13. UDP-N-acetylglucosamine 1-carboxyvinyltransferase (EC 2.5.1.7)
   Phosphoenolpyruvate + UDP-N-acetyl-alpha-D-glucosamine(2-) ⇌ phosphate + UDP-N-acetyl-3-O-(1-carboxyvinyl)-D-glucosamine  (cytosol)
   Genes: WCO_RS06855

Subsystem: Aminosugar metabolism